Gut microbiome atlas model msp_1244: Biotin metabolism
Organism: Collinsella aerofaciens (metagenomic species pangenome msp_1244)
3 reactions.
The model file names no subsystems; reactions are grouped by the subsystem or pathway that their identifiers have in BiGG, VMH, KEGG or MetaCyc, so a group may be only a fragment of its pathway.

1. Biotin:CoA ligase (AMP-forming), EC 6.2.1.11, 6.3.4.9, 6.3.4.10, 6.3.4.11, 6.3.4.15
   PPi + Biotinyl-5-AMP => ATP + H+ + BIOT  (cytosol)

2. 7,8-Diaminononanoate:carbon-dioxide cyclo-ligase, EC 6.3.3.3
   ATP + CO2 + 7-8-Diaminononanoate => ADP + Phosphate + 3 H+ + Dethiobiotin  (cytosol)

3. Biotinyl-5'-AMP:apo-[carboxylase] ligase (AMP-forming), EC 6.3.4.9, 6.3.4.10, 6.3.4.11, 6.3.4.15
   Biotinyl-5-AMP + Apo-[carboxylase] => AMP + Holo-[carboxylase]  (cytosol)